A KEGG organism pathway
Organism: Mesorhizobium ciceri CC1192 (Prokaryotes > Bacteria > Alphaproteobacteria > Mesorhizobium)
Genes are placed on KEGG's reference pathway by orthology. The organism may not use every step.

## Reaction sequence 1
Step 1: D-Fructose 6-phosphate => D-Glucosamine 6-phosphate. L-Glutamine + D-Fructose 6-phosphate <=> L-Glutamate + D-Glucosamine 6-phosphate (R00768, EC 2.6.1.16). Catalysed by glutamine---fructose-6-phosphate transaminase (isomerizing): A4R28_06380, A4R28_24840, A4R28_31835.
Step 2: D-Glucosamine 6-phosphate => alpha-D-Glucosamine 1-phosphate. alpha-D-Glucosamine 1-phosphate <=> D-Glucosamine 6-phosphate (R02060, EC 5.4.2.10). Catalysed by phosphoglucosamine mutase: glmM (A4R28_20170).
Step 3: alpha-D-Glucosamine 1-phosphate => N-Acetyl-alpha-D-glucosamine 1-phosphate. Acetyl-CoA + alpha-D-Glucosamine 1-phosphate <=> CoA + N-Acetyl-alpha-D-glucosamine 1-phosphate (R05332, EC 2.3.1.157). Catalysed by bifunctional UDP-N-acetylglucosamine pyrophosphorylase / glucosamine-1-phosphate N-acetyltransferase: glmU (A4R28_06375).
Step 4: N-Acetyl-alpha-D-glucosamine 1-phosphate => UDP-N-acetyl-alpha-D-glucosamine. UTP + N-Acetyl-alpha-D-glucosamine 1-phosphate <=> Diphosphate + UDP-N-acetyl-alpha-D-glucosamine (R00416, EC 2.7.7.23). Catalysed by bifunctional UDP-N-acetylglucosamine pyrophosphorylase / glucosamine-1-phosphate N-acetyltransferase: glmU.
Step 5: UDP-N-acetyl-alpha-D-glucosamine => UDP-N-acetyl-3-(1-carboxyvinyl)-D-glucosamine. Phosphoenolpyruvate + UDP-N-acetyl-alpha-D-glucosamine <=> UDP-N-acetyl-3-(1-carboxyvinyl)-D-glucosamine + Orthophosphate (R00660, EC 2.5.1.7). Catalysed by UDP-N-acetylglucosamine 1-carboxyvinyltransferase: A4R28_29035.
Step 6: UDP-N-acetyl-3-(1-carboxyvinyl)-D-glucosamine => UDP-N-acetylmuramate. UDP-N-acetylmuramate + NAD+ <=> UDP-N-acetyl-3-(1-carboxyvinyl)-D-glucosamine + NADH + H+ (R03191, EC 1.3.1.98). Catalysed by UDP-N-acetylmuramate dehydrogenase: A4R28_11010. Alternatively: UDP-N-acetylmuramate + NADP+ <=> UDP-N-acetyl-3-(1-carboxyvinyl)-D-glucosamine + NADPH + H+ (R03192, EC 1.3.1.98). Catalysed by UDP-N-acetylmuramate dehydrogenase: A4R28_11010.

## Reaction sequence 2
Step 1: Sedoheptulose 7-phosphate <=> D-glycero-beta-D-manno-Heptose 7-phosphate (R05645, EC 5.3.1.28). Catalysed by D-sedoheptulose 7-phosphate isomerase: A4R28_15475.
Step 2: D-glycero-beta-D-manno-Heptose 7-phosphate => D-glycero-beta-D-manno-Heptose 1,7-bisphosphate. ATP + D-glycero-beta-D-manno-Heptose 7-phosphate <=> ADP + D-glycero-beta-D-manno-Heptose 1,7-bisphosphate (R05646, EC 2.7.1.167). Catalysed by D-beta-D-heptose 7-phosphate kinase / D-beta-D-heptose 1-phosphate adenosyltransferase: A4R28_15480.
Step 3: D-glycero-beta-D-manno-Heptose 1,7-bisphosphate => D-glycero-beta-D-manno-Heptose 1-phosphate. D-glycero-beta-D-manno-Heptose 1,7-bisphosphate + H2O <=> D-glycero-beta-D-manno-Heptose 1-phosphate + Orthophosphate (R05647, EC 3.1.3.82). Catalysed by D-glycero-D-manno-heptose 1,7-bisphosphate phosphatase: A4R28_15470.
Step 4: D-glycero-beta-D-manno-Heptose 1-phosphate => ADP-D-glycero-beta-D-manno-heptose. ATP + D-glycero-beta-D-manno-Heptose 1-phosphate <=> Diphosphate + ADP-D-glycero-beta-D-manno-heptose (R05644, EC 2.7.7.70). Catalysed by D-beta-D-heptose 7-phosphate kinase / D-beta-D-heptose 1-phosphate adenosyltransferase: A4R28_15480.
Step 5: ADP-D-glycero-beta-D-manno-heptose <=> ADP-L-glycero-beta-D-manno-heptose (R05176, EC 5.1.3.20). Catalysed by ADP-L-glycero-D-manno-heptose 6-epimerase: A4R28_15500.

## Reaction sequence 3
Step 1: alpha-D-Glucose => alpha-D-Glucose 6-phosphate. ATP + alpha-D-Glucose <=> ADP + alpha-D-Glucose 6-phosphate (R01786, EC 2.7.1.2). Catalysed by glucokinase: A4R28_24630; glucokinase: A4R28_01150. Alternatively: Polyphosphate + alpha-D-Glucose <=> Polyphosphate + alpha-D-Glucose 6-phosphate (R02189, EC 2.7.1.63). Catalysed by polyphosphate glucokinase: A4R28_23125.
Step 2: alpha-D-Glucose 6-phosphate => D-Glucose 1-phosphate. D-Glucose 1-phosphate <=> alpha-D-Glucose 6-phosphate (R00959, EC 5.4.2.2). Catalysed by phosphoglucomutase: A4R28_02380; phosphomannomutase / phosphoglucomutase: A4R28_02450, A4R28_33035.
Step 3: D-Glucose 1-phosphate => UDP-glucose. UTP + D-Glucose 1-phosphate <=> Diphosphate + UDP-glucose (R00289, EC 2.7.7.9). Catalysed by UTP--glucose-1-phosphate uridylyltransferase: A4R28_17260, A4R28_27240.

## Reaction sequence 4
Step 1: D-Glucose 1-phosphate => dTDP-glucose. dTTP + D-Glucose 1-phosphate <=> Diphosphate + dTDP-glucose (R02328, EC 2.7.7.24). Catalysed by glucose-1-phosphate thymidylyltransferase: A4R28_02220.
Step 2: dTDP-glucose => dTDP-4-oxo-6-deoxy-D-glucose. dTDP-glucose <=> dTDP-4-oxo-6-deoxy-D-glucose + H2O (R06513, EC 4.2.1.46). Catalysed by dTDP-glucose 4,6-dehydratase: A4R28_02230, A4R28_10020.
Step 3: dTDP-4-oxo-6-deoxy-D-glucose <=> dTDP-4-dehydro-beta-L-rhamnose (R06514, EC 5.1.3.13). Catalysed by dTDP-4-dehydrorhamnose 3,5-epimerase: A4R28_02225, A4R28_33075.
Step 4: dTDP-4-dehydro-beta-L-rhamnose => dTDP-L-rhamnose. dTDP-L-rhamnose + NADP+ <=> dTDP-4-dehydro-beta-L-rhamnose + NADPH + H+ (R02777, EC 1.1.1.133). Catalysed by dTDP-4-dehydrorhamnose reductase: A4R28_02235.

## Reaction sequence 5
Step 1: UDP-glucose => UDP-glucuronate. UDP-glucose + H2O + 2 NAD+ <=> UDP-glucuronate + 2 NADH + 2 H+ (R00286, EC 1.1.1.22). Catalysed by UDPglucose 6-dehydrogenase: A4R28_27190.
Step 2: UDP-glucuronate => UDP-D-xylose. UDP-glucuronate <=> UDP-D-xylose + CO2 (R01384, EC 4.1.1.35). Catalysed by UDP-glucuronate decarboxylase: A4R28_03435, A4R28_08740, A4R28_30060.
Step 3: UDP-D-xylose <=> UDP-L-arabinose. UDP-L-arabinose <=> UDP-D-xylose (R01473, EC 5.1.3.5). Catalysed by UDP-arabinose 4-epimerase: A4R28_03430.

## Reaction sequence 6
Step 1: UDP-glucose <=> UDP-alpha-D-galactose (R00291, EC 5.1.3.2). Catalysed by UDP-glucose 4-epimerase: A4R28_28835.
Step 2: UDP-alpha-D-galactose <=> UDP-alpha-D-galactofuranose (R00505, EC 5.4.99.9). Catalysed by UDP-galactopyranose mutase: A4R28_32510.

## Reaction sequence 7 (genes listed for only part of it)
Step 1: D-Ribulose 5-phosphate => D-Arabinose 5-phosphate. D-Arabinose 5-phosphate <=> D-Ribulose 5-phosphate (R01530, EC 5.3.1.13). Catalysed by arabinose-5-phosphate isomerase: A4R28_17250.
Step 2: D-Arabinose 5-phosphate => 3-Deoxy-D-manno-octulosonate 8-phosphate. 3-Deoxy-D-manno-octulosonate 8-phosphate + Orthophosphate <=> Phosphoenolpyruvate + D-Arabinose 5-phosphate + H2O (R03254, EC 2.5.1.55). Catalysed by 2-dehydro-3-deoxyphosphooctonate aldolase (KDO 8-P synthase): A4R28_08155.
Step 3: 3-Deoxy-D-manno-octulosonate 8-phosphate => 3-Deoxy-D-manno-octulosonate. Reaction R03350. No gene is listed for this step.
Step 4: 3-Deoxy-D-manno-octulosonate => CMP-3-deoxy-D-manno-octulosonate. CTP + 3-Deoxy-D-manno-octulosonate <=> Diphosphate + CMP-3-deoxy-D-manno-octulosonate (R03351, EC 2.7.7.38). Catalysed by 3-deoxy-manno-octulosonate cytidylyltransferase (CMP-KDO synthetase): A4R28_28070.

## Reaction sequence 8 (genes listed for only part of it)
Step 1: 1,6-Anhydro-N-acetyl-beta-muramate => N-Acetylmuramic acid 6-phosphate. ATP + 1,6-Anhydro-N-acetyl-beta-muramate + H2O <=> ADP + N-Acetylmuramic acid 6-phosphate (R12755, EC 2.7.1.170). Catalysed by anhydro-N-acetylmuramic acid kinase: A4R28_01175.
Step 2: N-Acetylmuramic acid 6-phosphate => N-Acetylmuramate. Reaction R11785. No gene is listed for this step.
Step 3: N-Acetylmuramate => N-Acetylmuramic acid alpha-1-phosphate. N-Acetylmuramate + ATP <=> N-Acetylmuramic acid alpha-1-phosphate + ADP (R11024, EC 2.7.1.221). Catalysed by N-acetylmuramate 1-kinase: A4R28_26065.
Step 4: N-Acetylmuramic acid alpha-1-phosphate => UDP-N-acetylmuramate. N-Acetylmuramic acid alpha-1-phosphate + UTP <=> UDP-N-acetylmuramate + Diphosphate (R11025, EC 2.7.7.99). Catalysed by N-acetyl-alpha-D-muramate 1-phosphate uridylyltransferase: A4R28_26070.

## Reaction sequence 9 (genes listed for only part of it)
Step 1: Sedoheptulose 7-phosphate <=> D-glycero-alpha-D-manno-Heptose 7-phosphate (R09769, EC 5.3.1.28). Catalysed by D-sedoheptulose 7-phosphate isomerase: A4R28_15475.
Step 2: D-glycero-alpha-D-manno-Heptose 7-phosphate => D-glycero-alpha-D-manno-Heptose 1,7-bisphosphate. Reaction R09770. No gene is listed for this step.
Step 3: D-glycero-alpha-D-manno-Heptose 1,7-bisphosphate => D-glycero-alpha-D-manno-Heptose 1-phosphate. D-glycero-alpha-D-manno-Heptose 1,7-bisphosphate + H2O <=> D-glycero-alpha-D-manno-Heptose 1-phosphate + Orthophosphate (R09771, EC 3.1.3.83). Catalysed by D-glycero-D-manno-heptose 1,7-bisphosphate phosphatase: A4R28_15470.
Step 4: D-glycero-alpha-D-manno-Heptose 1-phosphate => GDP-D-glycero-alpha-D-manno-heptose. Reaction R09772. No gene is listed for this step.

## Further reactions
* D-Glucose 1-phosphate => CDP-glucose. CTP + D-Glucose 1-phosphate <=> Diphosphate + CDP-glucose (R00956, EC 2.7.7.33). Catalysed by glucose-1-phosphate cytidylyltransferase: A4R28_33065.
* CDP-3,6-dideoxy-D-glucose <=> CDP-3,6-dideoxy-D-mannose (R04266, EC 5.1.3.10). Catalysed by CDP-paratose 2-epimerase: A4R28_30090.
* D-Mannose 6-phosphate <=> D-Mannose 1-phosphate (R01818, EC 5.4.2.8). Catalysed by phosphomannomutase / phosphoglucomutase: A4R28_02450, A4R28_33035.
* UDP-glucuronate <=> UDP-D-galacturonate (R01385, EC 5.1.3.6). Catalysed by UDP-glucuronate 4-epimerase: A4R28_02180.
* D-Glucose 1-phosphate => ADP-glucose. ATP + D-Glucose 1-phosphate <=> Diphosphate + ADP-glucose (R00948, EC 2.7.7.27). Catalysed by glucose-1-phosphate adenylyltransferase: A4R28_02370.
* dTDP-6-deoxy-beta-L-talose <=> dTDP-L-rhamnose (R10279, EC 5.1.3.25). Catalysed by dTDP-L-rhamnose 4-epimerase: A4R28_30095.
* alpha-D-Glucose 6-phosphate <=> D-Fructose 6-phosphate (R13199, EC 5.3.1.9). Catalysed by glucose-6-phosphate isomerase: A4R28_27760.
* UDP-L-arabinose <=> UDP-L-arabinofuranose (R09009, EC 5.4.99.9). Catalysed by UDP-galactopyranose mutase: A4R28_32510.
* N-Acetyl-D-glucosamine => N-Acetyl-alpha-D-glucosamine 1-phosphate. N-Acetyl-D-glucosamine + ATP <=> N-Acetyl-alpha-D-glucosamine 1-phosphate + ADP (R08968, EC 2.7.1.162, 2.7.1.-). Catalysed by N-acetylmuramate 1-kinase: A4R28_26065.
* D-Fructose => D-Fructose 6-phosphate. ATP + D-Fructose <=> ADP + D-Fructose 6-phosphate (R00760, EC 2.7.1.4). Catalysed by fructokinase: A4R28_02330.

Name of this pathway: Biosynthesis of nucleotide sugars - Mesorhizobium ciceri CC1192
KEGG pathway mcic01250
Class: Pathway map

## Modules complete in this genome
* ADP-LDmanHep biosynthesis, sedoheptulose-7P => ADP-LDmanHep (M00064)
* UDP-Glc biosynthesis, Glc => UDP-Glc (M00549)
* dTDP-L-Rha biosynthesis, Glc-1P => dTDP-L-Rha (M00793)
* UDP-GlcNAc biosynthesis, prokaryotes, Fru-6P => UDP-GlcNAc (M00909)
* UDP-MurNAc biosynthesis, Fru-6P => UDP-MurNAc (M00995)
* UDP-Xyl/L-Ara biosynthesis, UDP-Glc => UDP-Xyl => UDP-L-Ala (M00997)
* UDP-GlcA/GalA biosynthesis, UDP-Glc => UDP-GlcA => UDP-GalA (M00999)
* UDP-Galf biosynthesis, UDP-Glc => UDP-Galf (M01004)
